A KEGG organism pathway
Organism: Rhizobium etli CFN 42 (Prokaryotes > Bacteria > Alphaproteobacteria > Rhizobium)
Projected from a reference pathway through KEGG orthologs, so not all of it need apply to this organism.

Reactions
  D-Glucose 1-phosphate => dTDP-glucose. dTTP + D-Glucose 1-phosphate <=> Diphosphate + dTDP-glucose (R02328, EC 2.7.7.24). Catalysed by glucose-1-phosphate thymidylyltransferase: RHE_CH01512.
  dTDP-glucose => dTDP-4-oxo-6-deoxy-D-glucose. dTDP-glucose <=> dTDP-4-oxo-6-deoxy-D-glucose + H2O (R06513, EC 4.2.1.46). Catalysed by dTDP-glucose 4,6-dehydratase: rffB (RHE_CH01514).

This pathway is Acarbose and validamycin biosynthesis - Rhizobium etli CFN 42.
KEGG pathway ret00525
Class: Metabolism > Biosynthesis of other secondary metabolites
